Acidaminococcus fermentans DSM 20731 (cgj-tang/MAMBO_MCMC_run): Pentose and glucuronate interconversions
Organism: Acidaminococcus fermentans DSM 20731
4 reactions and 6 genes.
The model file names no subsystems; reactions are grouped by the subsystem or pathway that their identifiers have in BiGG, VMH, KEGG or MetaCyc, so a group may be only a fragment of its pathway.

reaction | equation | compartment | EC | gene rule | PMID
L-arabinitol:NADP oxidoreductase | L-arabinitol + NADP+ <=> L-arabinose + H+ + NADPH | cytosol | 1.1.1.21 | g.2555.peg.1592 or g.2555.peg.1016 | -
D ribose aldose ketose isomerase | D-ribose <=> D-ribulose | cytosol | - | g.2555.peg.1402 | -
L-ribulose-5-phosphate 3-epimerase | L-Ribulose 5-phosphate <=> L-Xylulose 5-phosphate | cytosol | 5.1.3.22, 5.-.-.- | 591001.3.peg.337 | -
UDPglucoseNAD+ oxidoreductase | H2O + 2 NAD+ + UDPglucose <=> 3 H+ + 2 NADH + UDP-D-glucuronate | cytosol | 1.1.1.22 | g.2555.peg.1781 or g.2555.peg.1151 | -

Genes: g.2555.peg.1592, g.2555.peg.1016, g.2555.peg.1402, 591001.3.peg.337, g.2555.peg.1781, g.2555.peg.1151